One subsystem of Rectum.out.p_ctg.gfa.seq.fa.len.circular.fa.137 (ParkinsonLab/ChickenGIT_modeling), a genome-scale metabolic model of an organism or community that the file does not name: 4 reactions and 2 genes.

1. deamido-NAD+:ammonia ligase (AMP-forming), EC 6.3.5.1
   ATP + NH3 + Deamido-NAD -> 2 H+ + AMP + PPi + NAD  (cytosol)
   Genes: Rectum_out_p_ctg_gfa_seq_fa_len_circular_1005645_1003807

2. Deamido-NAD+:L-glutamine amido-ligase (AMP-forming), EC 6.3.5.1
   H2O + ATP + Deamido-NAD + L-Glutamine -> 2 H+ + AMP + PPi + NAD + L-Glutamate  (cytosol)
   Genes: Rectum_out_p_ctg_gfa_seq_fa_len_circular_1005645_1003807

3. Nicotinate D-ribonucleotide:diphosphate phosphoribosyltransferase, EC 6.3.4.21, 2.4.2.11
   PRPP + Niacin -> PPi + Nicotinate ribonucleotide  (cytosol)
   Genes: Rectum_out_p_ctg_gfa_seq_fa_len_circular_1069710_1071110

4. nicotinic acid mononucleotide pyrophosphorylase, EC 6.3.4.21, 2.4.2.11
   H2O + ATP + PRPP + Niacin -> ADP + Phosphate + H+ + PPi + Nicotinate ribonucleotide  (cytosol)
   Genes: Rectum_out_p_ctg_gfa_seq_fa_len_circular_1069710_1071110

Genes: Rectum_out_p_ctg_gfa_seq_fa_len_circular_1005645_1003807, Rectum_out_p_ctg_gfa_seq_fa_len_circular_1069710_1071110

Subsystem: NAD salvage pathway I (PNC VI cycle)